Arginine and proline metabolism in Rothia dentocariosa
Subsystem of 2047.689 (emmamglass/PATHGENN), a genome-scale metabolic model of Rothia dentocariosa. It holds 19 reactions and 16 genes.
The model file names no subsystems; reactions are grouped by the subsystem or pathway that their identifiers have in BiGG, VMH, KEGG or MetaCyc, so a group may be only a fragment of its pathway.
Identifiers like rdn:HMPREF0733_11439 are KEGG genes, often of other species, which seem to stand in for this genome's matching genes.

- N4-Acetylaminobutanal + H2O + NAD <=> 4-Acetamidobutanoate + NADH + 2 H+ in the cytosol. N4-Acetylaminobutanal:NAD+ oxidoreductase (EC 1.2.1.3), encoded by rdn:HMPREF0733_11439 or sld:T261_0279.
- trans-4-Hydroxy-L-proline + NAD <=> 3-Hydroxy-L-1-pyrroline-5-carboxylate + NADH + 2 H+ in the cytosol. HPROa (EC 1.5.1.2), encoded by raj:RA11412_0962.
- NADP + trans-4-Hydroxy-L-proline <=> NADPH + 2 H+ + 3-Hydroxy-L-1-pyrroline-5-carboxylate in the cytosol. L-hydroxyproline dehydrogenase (NADP) (EC 1.5.1.2), encoded by raj:RA11412_0962.
- gamma-L-Glutamylputrescine + H2O + O2 => gamma-glutamyl-gamma-butyraldehyde + NH3 + H2O2 in the cytosol. rxn05124 (EC 1.4.3.-, 1.4.3.M3), encoded by bac:BamMC406_5161.
- 4-Guanidinobutanamide + H2O => 4-Guanidinobutanoate + NH3 in the cytosol. 4-Guanidinobutanamide amidohydrolase (EC 3.5.1.4), encoded by fbt:D770_25305 or lagg:B0E33_10030.
- Acetyl-CoA + Putrescine => N-Acetylputrescine + CoA + H+ in the cytosol. Acetyl-Coa:Putrescine N-Acetyltransferase (EC 2.3.1.57), encoded by rpm:RSPPHO_03269.
- L-Glutamate5-semialdehyde + H2O + NAD <=> NADH + L-Glutamate + 2 H+ in the cytosol. L-Glutamate 5-semialdehyde:NAD+ oxidoreductase (EC 1.2.1.88, 1.5.1.12), encoded by rdn:HMPREF0733_11647.
- (2S,4R)-2-amino-4-hydroxypentanedioate + 2-Oxoglutarate <=> (2R)-2-hydroxy-4-oxopentanedioate + L-Glutamate in the cytosol. L-erythro-4-Hydroxyglutamate:2-oxoglutarate aminotransferase (EC 2.6.1.1, 2.6.1.23), encoded by rdn:HMPREF0733_10350.
- Acetyl-CoA + L-Glutamate => N-Acetyl-L-glutamate + CoA + H+ in the cytosol. Amino-Acid N-Acetyltransferase (EC 2.3.1.1), encoded by tsm:ASU32_21280 or rin:ACS15_3437.
- 4-Hydroxy-L-glutamate + NADH + 2 H+ <=> L-4-Hydroxyglutamatesemialdehyde + H2O + NAD in the cytosol. L-erythro-4-Hydroxyglutamate:NAD+ oxidoreductase (EC 1.5.1.12, 1.5.99.8), encoded by rdn:HMPREF0733_11647.
- Creatinine + H2O + H+ <=> N-Methylhydantoin + NH3 in the cytosol. Creatinine iminohydrolase (EC 3.5.4.1, 3.5.4.21), encoded by sfa:Sfla_2548.
- N-Acetyl-L-citrulline + H2O <=> Citrulline + Acetate in the cytosol. N-acetyl-L-citrulline amidohydrolase (EC 3.5.1.16), encoded by rdn:HMPREF0733_10844.
- N-Acetylornithine + H2O <=> Acetate + Ornithine in the cytosol. 2-N-acetyl-L-ornithine amidohydrolase (EC 3.5.1.14, 3.5.1.16), encoded by rdn:HMPREF0733_10844.
- Ornithine => L-Proline + NH3 in the cytosol. L-Ornithine Ammonia-Lyase (Cyclizing; L-Proline-Forming) (EC 4.3.1.12), encoded by car:cauri_1343 or rdn:HMPREF0733_10802.
- L-Proline + NADP <=> 1-Pyrroline-5-carboxylate + NADPH + 2 H+ in the cytosol. 1-pyrroline-5-carboxylate reductase (EC 1.5.1.2), encoded by raj:RA11412_0962.
- NAD + L-Proline <=> NADH + 2 H+ + 1-Pyrroline-5-carboxylate in the cytosol. 1-pyrroline-5-carboxylate reductase (EC 1.5.1.2), encoded by raj:RA11412_0962.
- H2O + O2 + Putrescine => NH3 + H2O2 + 4-Aminobutanal in the cytosol. Putrescine:oxygen oxidoreductase (deaminating) (EC 1.4.3.10, 1.4.3.22), encoded by rdn:HMPREF0733_11940.
- 4-Aminobutanal + H2O + NADP <=> GABA + NADPH + 2 H+ in the cytosol. 4-Aminobutyraldehyde:NAD+ oxidoreductase (EC 1.2.1.3), encoded by rdn:HMPREF0733_11439 or sld:T261_0279.
- H2O + NAD + 4-Aminobutanal <=> NADH + 2 H+ + GABA in the cytosol. 1-pyrroline dehydrogenase (EC 1.2.1.-, 1.2.1.19, 1.2.1.3), encoded by rdn:HMPREF0733_11439 or sld:T261_0279.

Genes: rdn:HMPREF0733_11439, sld:T261_0279, raj:RA11412_0962, bac:BamMC406_5161, fbt:D770_25305, lagg:B0E33_10030, rpm:RSPPHO_03269, rdn:HMPREF0733_11647, car:cauri_1343, rdn:HMPREF0733_10802, rdn:HMPREF0733_10350, tsm:ASU32_21280, rin:ACS15_3437, sfa:Sfla_2548, rdn:HMPREF0733_10844, rdn:HMPREF0733_11940